Fatty acid biosynthesis - Rahnella aceris ZF458
KEGG pathway race00061
Organism: Rahnella aceris ZF458 (Prokaryotes > Bacteria > Enterobacteria > Rahnella)
Genes are placed on KEGG's reference pathway by orthology. The organism may not use every step.
Class: Metabolism > Lipid metabolism

## Fatty acid biosynthesis, elongation (module M00083, complete in this genome)
1. Acetyl-[acyl-carrier protein] + Malonyl-[acyl-carrier protein] => Acetoacetyl-[acp]. Acetyl-[acyl-carrier protein] + Malonyl-[acyl-carrier protein] <=> Acetoacetyl-[acp] + CO2 + Acyl-carrier protein (R04355, EC 2.3.1.179, 2.3.1.41). Catalysed by 3-oxoacyl-[acyl-carrier-protein] synthase I: fabB (JHW33_00595), JHW33_21250; 3-oxoacyl-[acyl-carrier-protein] synthase II: fabF (JHW33_08950), fabF (JHW33_16240), JHW33_21265.
2. Acetoacetyl-[acp] <=> (3R)-3-Hydroxybutanoyl-[acyl-carrier protein]. (3R)-3-Hydroxybutanoyl-[acyl-carrier protein] + NADP+ <=> Acetoacetyl-[acp] + NADPH + H+ (R04533, EC 1.1.1.100). Catalysed by 3-oxoacyl-[acyl-carrier protein] reductase: JHW33_02565, JHW33_06455, fabG (JHW33_08960), JHW33_14600, JHW33_14740, fabG (JHW33_21260).
3. (3R)-3-Hydroxybutanoyl-[acyl-carrier protein] <=> But-2-enoyl-[acyl-carrier protein]. (3R)-3-Hydroxybutanoyl-[acyl-carrier protein] <=> But-2-enoyl-[acyl-carrier protein] + H2O (R04428, EC 4.2.1.59). Catalysed by 3-hydroxyacyl-[acyl-carrier protein] dehydratase / trans-2-decenoyl-[acyl-carrier protein] isomerase: fabA (JHW33_01980); 3-hydroxyacyl-[acyl-carrier-protein] dehydratase: fabZ (JHW33_21055).
4. But-2-enoyl-[acyl-carrier protein] <=> Butyryl-[acp]. Butyryl-[acp] + NAD+ <=> But-2-enoyl-[acyl-carrier protein] + NADH + H+ (R04429, EC 1.3.1.9). Catalysed by enoyl-[acyl-carrier protein] reductase / trans-2-enoyl-CoA reductase (NAD+): JHW33_25570.
5. Butyryl-[acp] + Malonyl-[acyl-carrier protein] => 3-Oxohexanoyl-[acp]. Butyryl-[acp] + Malonyl-[acyl-carrier protein] <=> 3-Oxohexanoyl-[acp] + CO2 + Acyl-carrier protein (R04952, EC 2.3.1.179, 2.3.1.41). Catalysed by 3-oxoacyl-[acyl-carrier-protein] synthase I: fabB, JHW33_21250; 3-oxoacyl-[acyl-carrier-protein] synthase II: fabF, JHW33_21265.
6. 3-Oxohexanoyl-[acp] <=> (3R)-3-Hydroxyhexanoyl-[acyl-carrier protein]. (3R)-3-Hydroxyhexanoyl-[acyl-carrier protein] + NADP+ <=> 3-Oxohexanoyl-[acp] + NADPH + H+ (R04953, EC 1.1.1.100). Catalysed by 3-oxoacyl-[acyl-carrier protein] reductase: JHW33_02565, JHW33_06455, fabG, JHW33_14600, JHW33_14740.
7. (3R)-3-Hydroxyhexanoyl-[acyl-carrier protein] <=> trans-Hex-2-enoyl-[acp]. (3R)-3-Hydroxyhexanoyl-[acyl-carrier protein] <=> trans-Hex-2-enoyl-[acp] + H2O (R04954, EC 4.2.1.59). Catalysed by 3-hydroxyacyl-[acyl-carrier protein] dehydratase / trans-2-decenoyl-[acyl-carrier protein] isomerase: fabA; 3-hydroxyacyl-[acyl-carrier-protein] dehydratase: fabZ.
8. trans-Hex-2-enoyl-[acp] <=> Hexanoyl-[acp]. Hexanoyl-[acp] + NAD+ <=> trans-Hex-2-enoyl-[acp] + NADH + H+ (R04955, EC 1.3.1.9). Catalysed by enoyl-[acyl-carrier protein] reductase / trans-2-enoyl-CoA reductase (NAD+): JHW33_25570.
9. Hexanoyl-[acp] + Malonyl-[acyl-carrier protein] => 3-Oxooctanoyl-[acp]. Hexanoyl-[acp] + Malonyl-[acyl-carrier protein] <=> 3-Oxooctanoyl-[acp] + CO2 + Acyl-carrier protein (R04957, EC 2.3.1.179, 2.3.1.41). Catalysed by 3-oxoacyl-[acyl-carrier-protein] synthase I: fabB, JHW33_21250; 3-oxoacyl-[acyl-carrier-protein] synthase II: fabF, JHW33_21265.
10. 3-Oxooctanoyl-[acp] <=> (3R)-3-Hydroxyoctanoyl-[acyl-carrier protein]. (3R)-3-Hydroxyoctanoyl-[acyl-carrier protein] + NADP+ <=> 3-Oxooctanoyl-[acp] + NADPH + H+ (R04536, EC 1.1.1.100). Catalysed by 3-oxoacyl-[acyl-carrier protein] reductase: JHW33_02565, JHW33_06455, fabG, JHW33_14600, JHW33_14740.
11. (3R)-3-Hydroxyoctanoyl-[acyl-carrier protein] <=> trans-Oct-2-enoyl-[acp]. (3R)-3-Hydroxyoctanoyl-[acyl-carrier protein] <=> trans-Oct-2-enoyl-[acp] + H2O (R04537, EC 4.2.1.59). Catalysed by 3-hydroxyacyl-[acyl-carrier protein] dehydratase / trans-2-decenoyl-[acyl-carrier protein] isomerase: fabA; 3-hydroxyacyl-[acyl-carrier-protein] dehydratase: fabZ.
12. trans-Oct-2-enoyl-[acp] <=> Octanoyl-[acp]. Octanoyl-[acp] + NAD+ <=> trans-Oct-2-enoyl-[acp] + NADH + H+ (R04958, EC 1.3.1.9). Catalysed by enoyl-[acyl-carrier protein] reductase / trans-2-enoyl-CoA reductase (NAD+): JHW33_25570.
13. Octanoyl-[acp] + Malonyl-[acyl-carrier protein] => 3-Oxodecanoyl-[acp]. Octanoyl-[acp] + Malonyl-[acyl-carrier protein] <=> 3-Oxodecanoyl-[acp] + CO2 + Acyl-carrier protein (R04960, EC 2.3.1.179, 2.3.1.41). Catalysed by 3-oxoacyl-[acyl-carrier-protein] synthase I: fabB, JHW33_21250; 3-oxoacyl-[acyl-carrier-protein] synthase II: fabF, JHW33_21265.
14. 3-Oxodecanoyl-[acp] <=> (3R)-3-Hydroxydecanoyl-[acyl-carrier protein]. (3R)-3-Hydroxydecanoyl-[acyl-carrier protein] + NADP+ <=> 3-Oxodecanoyl-[acp] + NADPH (R04534, EC 1.1.1.100). Catalysed by 3-oxoacyl-[acyl-carrier protein] reductase: JHW33_02565, JHW33_06455, fabG, JHW33_14600, JHW33_14740.
15. (3R)-3-Hydroxydecanoyl-[acyl-carrier protein] <=> trans-Dec-2-enoyl-[acp]. (3R)-3-Hydroxydecanoyl-[acyl-carrier protein] <=> trans-Dec-2-enoyl-[acp] + H2O (R04535, EC 4.2.1.59). Catalysed by 3-hydroxyacyl-[acyl-carrier protein] dehydratase / trans-2-decenoyl-[acyl-carrier protein] isomerase: fabA; 3-hydroxyacyl-[acyl-carrier-protein] dehydratase: fabZ.
16. trans-Dec-2-enoyl-[acp] <=> Decanoyl-[acp]. Decanoyl-[acp] + NAD+ <=> trans-Dec-2-enoyl-[acp] + NADH + H+ (R04961, EC 1.3.1.9). Catalysed by enoyl-[acyl-carrier protein] reductase / trans-2-enoyl-CoA reductase (NAD+): JHW33_25570.
17. Decanoyl-[acp] + Malonyl-[acyl-carrier protein] => 3-Oxododecanoyl-[acp]. Decanoyl-[acp] + Malonyl-[acyl-carrier protein] <=> 3-Oxododecanoyl-[acp] + CO2 + Acyl-carrier protein (R04963, EC 2.3.1.179, 2.3.1.41). Catalysed by 3-oxoacyl-[acyl-carrier-protein] synthase I: fabB, JHW33_21250; 3-oxoacyl-[acyl-carrier-protein] synthase II: fabF, JHW33_21265.
18. 3-Oxododecanoyl-[acp] <=> (3R)-3-Hydroxydodecanoyl-[acyl-carrier protein]. (3R)-3-Hydroxydodecanoyl-[acyl-carrier protein] + NADP+ <=> 3-Oxododecanoyl-[acp] + NADPH + H+ (R04964, EC 1.1.1.100). Catalysed by 3-oxoacyl-[acyl-carrier protein] reductase: JHW33_02565, JHW33_06455, fabG, JHW33_14600, JHW33_14740.
19. (3R)-3-Hydroxydodecanoyl-[acyl-carrier protein] <=> trans-Dodec-2-enoyl-[acp]. (3R)-3-Hydroxydodecanoyl-[acyl-carrier protein] <=> trans-Dodec-2-enoyl-[acp] + H2O (R04965, EC 4.2.1.59). Catalysed by 3-hydroxyacyl-[acyl-carrier protein] dehydratase / trans-2-decenoyl-[acyl-carrier protein] isomerase: fabA; 3-hydroxyacyl-[acyl-carrier-protein] dehydratase: fabZ.
20. trans-Dodec-2-enoyl-[acp] <=> Dodecanoyl-[acyl-carrier protein]. Dodecanoyl-[acyl-carrier protein] + NAD+ <=> trans-Dodec-2-enoyl-[acp] + NADH + H+ (R04724, EC 1.3.1.9). Catalysed by enoyl-[acyl-carrier protein] reductase / trans-2-enoyl-CoA reductase (NAD+): JHW33_25570.
21. Dodecanoyl-[acyl-carrier protein] + Malonyl-[acyl-carrier protein] => 3-Oxotetradecanoyl-[acp]. Dodecanoyl-[acyl-carrier protein] + Malonyl-[acyl-carrier protein] <=> 3-Oxotetradecanoyl-[acp] + CO2 + Acyl-carrier protein (R04726, EC 2.3.1.179, 2.3.1.41). Catalysed by 3-oxoacyl-[acyl-carrier-protein] synthase I: fabB, JHW33_21250; 3-oxoacyl-[acyl-carrier-protein] synthase II: fabF, JHW33_21265.
22. 3-Oxotetradecanoyl-[acp] <=> (3R)-3-Hydroxytetradecanoyl-[acyl-carrier protein]. (3R)-3-Hydroxytetradecanoyl-[acyl-carrier protein] + NADP+ <=> 3-Oxotetradecanoyl-[acp] + NADPH + H+ (R04566, EC 1.1.1.100). Catalysed by 3-oxoacyl-[acyl-carrier protein] reductase: JHW33_02565, JHW33_06455, fabG, JHW33_14600, JHW33_14740.
23. (3R)-3-Hydroxytetradecanoyl-[acyl-carrier protein] <=> trans-Tetradec-2-enoyl-[acp]. (3R)-3-Hydroxytetradecanoyl-[acyl-carrier protein] <=> trans-Tetradec-2-enoyl-[acp] + H2O (R04568, EC 4.2.1.59). Catalysed by 3-hydroxyacyl-[acyl-carrier protein] dehydratase / trans-2-decenoyl-[acyl-carrier protein] isomerase: fabA; 3-hydroxyacyl-[acyl-carrier-protein] dehydratase: fabZ.
24. trans-Tetradec-2-enoyl-[acp] <=> Tetradecanoyl-[acp]. Tetradecanoyl-[acp] + NAD+ <=> trans-Tetradec-2-enoyl-[acp] + NADH + H+ (R04966, EC 1.3.1.9). Catalysed by enoyl-[acyl-carrier protein] reductase / trans-2-enoyl-CoA reductase (NAD+): JHW33_25570.
25. Tetradecanoyl-[acp] + Malonyl-[acyl-carrier protein] => 3-Oxohexadecanoyl-[acp]. Tetradecanoyl-[acp] + Malonyl-[acyl-carrier protein] <=> 3-Oxohexadecanoyl-[acp] + CO2 + Acyl-carrier protein (R04968, EC 2.3.1.179, 2.3.1.41). Catalysed by 3-oxoacyl-[acyl-carrier-protein] synthase I: fabB, JHW33_21250; 3-oxoacyl-[acyl-carrier-protein] synthase II: fabF, JHW33_21265.
26. 3-Oxohexadecanoyl-[acp] <=> (3R)-3-Hydroxypalmitoyl-[acyl-carrier protein]. (3R)-3-Hydroxypalmitoyl-[acyl-carrier protein] + NADP+ <=> 3-Oxohexadecanoyl-[acp] + NADPH + H+ (R04543, EC 1.1.1.100). Catalysed by 3-oxoacyl-[acyl-carrier protein] reductase: JHW33_02565, JHW33_06455, fabG, JHW33_14600, JHW33_14740.
27. (3R)-3-Hydroxypalmitoyl-[acyl-carrier protein] <=> trans-Hexadec-2-enoyl-[acp]. (3R)-3-Hydroxypalmitoyl-[acyl-carrier protein] <=> trans-Hexadec-2-enoyl-[acp] + H2O (R04544, EC 4.2.1.59). Catalysed by 3-hydroxyacyl-[acyl-carrier protein] dehydratase / trans-2-decenoyl-[acyl-carrier protein] isomerase: fabA; 3-hydroxyacyl-[acyl-carrier-protein] dehydratase: fabZ.
28. trans-Hexadec-2-enoyl-[acp] <=> Hexadecanoyl-[acp]. Hexadecanoyl-[acp] + NAD+ <=> trans-Hexadec-2-enoyl-[acp] + NADH + H+ (R04969, EC 1.3.1.9). Catalysed by enoyl-[acyl-carrier protein] reductase / trans-2-enoyl-CoA reductase (NAD+): JHW33_25570.

## Fatty acid biosynthesis, initiation (module M00082, complete in this genome)
1. Acetyl-CoA <=> Malonyl-CoA. ATP + Acetyl-CoA + HCO3- <=> ADP + Orthophosphate + Malonyl-CoA (R00742, EC 6.4.1.2). Catalysed by acetyl-CoA carboxylase, biotin carboxylase subunit: accC (JHW33_14425); acetyl-CoA carboxylase carboxyl transferase subunit alpha: accA (JHW33_21080); acetyl-CoA carboxylase carboxyl transferase subunit beta: accD (JHW33_00660); acetyl-CoA carboxylase biotin carboxyl carrier protein: accB (JHW33_14420).
2. Malonyl-CoA => Malonyl-[acyl-carrier protein]. Malonyl-CoA + Acyl-carrier protein <=> CoA + Malonyl-[acyl-carrier protein] (R01626, EC 2.3.1.39). Catalysed by [acyl-carrier-protein] S-malonyltransferase: fabD (JHW33_08965).
3. From the substrate of step 1: Acetyl-CoA => Acetyl-[acyl-carrier protein]. Reaction R01624. No gene is listed for this step.
4. Acetyl-[acyl-carrier protein] + Malonyl-[acyl-carrier protein] => Acetoacetyl-[acp]. Reaction R04355 (fabB, JHW33_21250, fabF, JHW33_21265), as in step 1 of module M00083.
Alternative to steps 3-4: Acetyl-CoA + Malonyl-[acyl-carrier protein] => Acetoacetyl-[acp]. Acetyl-CoA + Malonyl-[acyl-carrier protein] <=> Acetoacetyl-[acp] + CoA + CO2 (R10707, EC 2.3.1.180). Catalysed by 3-oxoacyl-[acyl-carrier-protein] synthase III: JHW33_08970, JHW33_25860, JHW33_25875, JHW33_25920.

## Further reactions
Hexadecanoic acid => Palmitoyl-CoA. ATP + Hexadecanoic acid + CoA <=> AMP + Palmitoyl-CoA + Diphosphate (R01280, EC 6.2.1.3). Catalysed by long-chain-fatty-acid---CoA ligase: fadD (JHW33_06740), JHW33_12920.
Acyl-[acyl-carrier protein] + Malonyl-[acyl-carrier protein] => 3-Oxoacyl-[acyl-carrier protein]. Acyl-[acyl-carrier protein] + Malonyl-[acyl-carrier protein] <=> 3-Oxoacyl-[acyl-carrier protein] + CO2 + Acyl-carrier protein (R02768, EC 2.3.1.179, 2.3.1.41). Catalysed by 3-oxoacyl-[acyl-carrier-protein] synthase I: fabB, JHW33_21250; 3-oxoacyl-[acyl-carrier-protein] synthase II: fabF, JHW33_21265.
3-Oxoacyl-[acyl-carrier protein] <=> (3R)-3-Hydroxyacyl-[acyl-carrier protein]. (3R)-3-Hydroxyacyl-[acyl-carrier protein] + NADP+ <=> 3-Oxoacyl-[acyl-carrier protein] + NADPH + H+ (R02767, EC 1.1.1.100). Catalysed by 3-oxoacyl-[acyl-carrier protein] reductase: JHW33_02565, JHW33_06455, fabG, JHW33_14600, JHW33_14740.
(3R)-3-Hydroxyacyl-[acyl-carrier protein] <=> trans-2,3-Dehydroacyl-[acyl-carrier protein]. (3R)-3-Hydroxyacyl-[acyl-carrier protein] <=> trans-2,3-Dehydroacyl-[acyl-carrier protein] + H2O (R10208, EC 4.2.1.59). Catalysed by 3-hydroxyacyl-[acyl-carrier protein] dehydratase / trans-2-decenoyl-[acyl-carrier protein] isomerase: fabA; 3-hydroxyacyl-[acyl-carrier-protein] dehydratase: fabZ.
trans-2,3-Dehydroacyl-[acyl-carrier protein] <=> Acyl-[acyl-carrier protein]. Acyl-[acyl-carrier protein] + NAD+ <=> trans-2,3-Dehydroacyl-[acyl-carrier protein] + NADH + H+ (R01403, EC 1.3.1.9). Catalysed by enoyl-[acyl-carrier protein] reductase / trans-2-enoyl-CoA reductase (NAD+): JHW33_25570.
Hexadecanoyl-[acp] + Malonyl-[acyl-carrier protein] => 3-Oxostearoyl-[acp]. Hexadecanoyl-[acp] + Malonyl-[acyl-carrier protein] <=> 3-Oxostearoyl-[acp] + Acyl-carrier protein + CO2 (R07762, EC 2.3.1.179, 2.3.1.41). Catalysed by 3-oxoacyl-[acyl-carrier-protein] synthase I: fabB, JHW33_21250; 3-oxoacyl-[acyl-carrier-protein] synthase II: fabF, JHW33_21265.
3-Oxostearoyl-[acp] <=> (3R)-3-Hydroxyoctadecanoyl-[acyl-carrier protein]. 3-Oxostearoyl-[acp] + NADPH + H+ <=> (3R)-3-Hydroxyoctadecanoyl-[acyl-carrier protein] + NADP+ (R07763, EC 1.1.1.100). Catalysed by 3-oxoacyl-[acyl-carrier protein] reductase: JHW33_02565, JHW33_06455, fabG, JHW33_14600, JHW33_14740.
(3R)-3-Hydroxyoctadecanoyl-[acyl-carrier protein] <=> (2E)-Octadecenoyl-[acp]. (3R)-3-Hydroxyoctadecanoyl-[acyl-carrier protein] <=> (2E)-Octadecenoyl-[acp] + H2O (R07764, EC 2.3.1.-, 4.2.1.-). Catalysed by 3-hydroxyacyl-[acyl-carrier-protein] dehydratase: fabZ.
trans-Dec-2-enoyl-[acp] <=> cis-Dec-3-enoyl-[acp] (R07639, EC 5.3.3.14). Catalysed by 3-hydroxyacyl-[acyl-carrier protein] dehydratase / trans-2-decenoyl-[acyl-carrier protein] isomerase: fabA.
Long-chain fatty acid => Long-chain acyl-CoA. ATP + Long-chain fatty acid + CoA <=> AMP + Diphosphate + Long-chain acyl-CoA (R00390, EC 6.2.1.3). Catalysed by long-chain-fatty-acid---CoA ligase: fadD, JHW33_12920.

## Modules complete in this genome
beta-Oxidation, acyl-CoA synthesis (M00086)
Fatty acid biosynthesis, initiation (M00082)
Fatty acid biosynthesis, elongation (M00083)
